Arginine and proline metabolism in Lactiplantibacillus plantarum
Subsystem of Lactobacillus plantarum strain RI-393 (Tjmoutinho/Lactobacillus), a genome-scale metabolic model of Lactiplantibacillus plantarum. It holds 21 reactions and 18 genes.
The model file names no subsystems; reactions are grouped by the subsystem or pathway that their identifiers have in BiGG, VMH, KEGG or MetaCyc, so a group may be only a fragment of its pathway.

1. Creatinine iminohydrolase, EC 3.5.4.1, 3.5.4.21
   H2O + H+ + Creatinine ⇌ NH3 + N-Methylhydantoin  (cytosol)
   Genes: 1590_._620_._peg_._2341

2. 1-Pyrroline-4-hydroxy-2-carboxylate aminohydrolase (decyclizing), EC 3.5.4.22
   NH3 + 2,5-Dioxopentanoate → H2O + H+ + 1-Pyrroline-4-hydroxy-2-carboxylate  (cytosol)
   Genes: 1590_._620_._peg_._2343

3. gamma-glutamyl-gamma aminobutyric acid dehydrogenase, EC 1.2.1.-
   H2O + NADP + gamma-glutamyl-gamma-butyraldehyde → NADPH + 2 H+ + gamma-Glutamyl-GABA  (cytosol)
   Genes: 1590_._620_._peg_._1621

4. N2-Acetyl-L-ornithine:2-oxoglutarate aminotransferase, EC 2.6.1.11
   2-Oxoglutarate + N-Acetylornithine ⇌ L-Glutamate + 2-Acetamido-5-oxopentanoate  (cytosol)
   Genes: 1590_._620_._peg_._988

5. ATP:L-glutamate 5-phosphotransferase, EC 2.7.2.11
   ATP + L-Glutamate ⇌ ADP + L-Glutamyl 5-phosphate  (cytosol)
   Genes: 1590_._620_._peg_._80

6. L-glutamate-5-semialdehyde:NADP+ 5-oxidoreductase (phosphorylating), EC 1.2.1.41
   NADPH + H+ + L-Glutamyl 5-phosphate → NADP + Phosphate + L-Glutamate5-semialdehyde  (cytosol)
   Genes: 1590_._620_._peg_._81

7. L-glutamate 5-semialdehyde dehydratase (spontaneous)
   L-Glutamate5-semialdehyde → H2O + H+ + 1-Pyrroline-5-carboxylate  (cytosol)

8. L-Proline:NADP+ 5-oxidoreductase, EC 1.5.1.2
   NADP + L-Proline ⇌ NADPH + 2 H+ + 1-Pyrroline-5-carboxylate  (cytosol)
   Genes: 1590_._620_._peg_._9

9. L-Proline:NAD+ 5-oxidoreductase, EC 1.5.1.2
   NAD + L-Proline ⇌ NADH + 2 H+ + 1-Pyrroline-5-carboxylate  (cytosol)
   Genes: 1590_._620_._peg_._9

10. Acetyl-CoA:L-glutamate N-acetyltransferase, EC 2.3.1.1
   Acetyl-CoA + L-Glutamate → CoA + H+ + N-Acetyl-L-glutamate  (cytosol)
   Genes: 1590_._620_._peg_._986

11. N2-Acetyl-L-ornithine:L-glutamate N-acetyltransferase, EC 2.3.1.35
   L-Glutamate + N-Acetylornithine ⇌ Ornithine + N-Acetyl-L-glutamate  (cytosol)
   Genes: 1590_._620_._peg_._986

12. L-ornithine carboxy-lyase (putrescine-forming), EC 4.1.1.17
   Ornithine + H+ → CO2 + Putrescine  (cytosol)
   Genes: 1590_._620_._peg_._1481 or 1590_._620_._peg_._3168

13. L-Arginine:4-aminobutanoate amidinotransferase, EC 2.1.4.1
   L-Arginine + GABA ⇌ Ornithine + 4-Guanidinobutanoate  (cytosol)
   Genes: 1590_._620_._peg_._783

14. Carbamoyl-phosphate:L-ornithine carbamoyltransferase, EC 2.1.3.3
   Ornithine + Carbamoylphosphate → Phosphate + H+ + Citrulline  (cytosol)
   Genes: 1590_._620_._peg_._989

15. ATP:N-acetyl-L-glutamate 5-phosphotransferase, EC 2.7.2.8
   ATP + N-Acetyl-L-glutamate ⇌ ADP + n-acetylglutamyl-phosphate  (cytosol)
   Genes: 1590_._620_._peg_._987 or 1590_._620_._peg_._987

16. N-acetyl-L-glutamate-5-semialdehyde:NADP+ 5-oxidoreductase (phosphrylating), EC 1.2.1.38
   NADPH + H+ + n-acetylglutamyl-phosphate → NADP + Phosphate + 2-Acetamido-5-oxopentanoate  (cytosol)
   Genes: 1590_._620_._peg_._985

17. 4-Guanidinobutanamide amidohydrolase, EC 3.5.1.4
   H2O + 4-Guanidinobutanamide → NH3 + 4-Guanidinobutanoate  (cytosol)
   Genes: 1590_._620_._peg_._912

18. carbamoyl-phosphate:N2-acetyl-L-ornithine carbamoyltransferase, EC 2.1.3.9
   Carbamoylphosphate + N-Acetylornithine → Phosphate + H+ + N-Acetyl-L-citrulline  (cytosol)
   Genes: 1590_._620_._peg_._2698 or 1590_._620_._peg_._784

19. 4-Aminobutyraldehyde:NAD+ oxidoreductase, EC 1.2.1.3
   H2O + NADP + 4-Aminobutanal → NADPH + 2 H+ + GABA  (cytosol)
   Genes: 1590_._620_._peg_._2590

20. 4-aminobutanal:NAD+ 1-oxidoreductase, EC 1.2.1.-, 1.2.1.19, 1.2.1.3
   H2O + NAD + 4-Aminobutanal → NADH + 2 H+ + GABA  (cytosol)
   Genes: 1590_._620_._peg_._2590 or 1590_._620_._peg_._1621

21. rxn05126, EC 1.2.1.-
   H2O + NAD + gamma-glutamyl-gamma-butyraldehyde → NADH + 2 H+ + gamma-Glutamyl-GABA  (cytosol)
   Genes: 1590_._620_._peg_._1621

Genes: 1590_._620_._peg_._80, 1590_._620_._peg_._986, 1590_._620_._peg_._2341, 1590_._620_._peg_._1481, 1590_._620_._peg_._3168, 1590_._620_._peg_._2343, 1590_._620_._peg_._1621, 1590_._620_._peg_._988, 1590_._620_._peg_._912, 1590_._620_._peg_._987, 1590_._620_._peg_._9, 1590_._620_._peg_._2698, 1590_._620_._peg_._784, 1590_._620_._peg_._783, 1590_._620_._peg_._2590, 1590_._620_._peg_._81, 1590_._620_._peg_._985, 1590_._620_._peg_._989